Transport, Inner Membrane in Bifidobacterium animalis subsp. lactis DSM 10140
Subsystem of KBase model GCF_000022965.1, a genome-scale metabolic model of Bifidobacterium animalis subsp. lactis DSM 10140. It holds 19 reactions and 29 genes.
The model file names no subsystems; reactions are grouped by the subsystem or pathway that their identifiers have in BiGG, VMH, KEGG or MetaCyc, so a group may be only a fragment of its pathway.

1. nonpolar-amino-acid-transporting ATPase (rxn05161_c0), EC 3.6.3.22
   H2O [cytosol] + ATP [cytosol] + L-Leucine [extracellular space] → ADP [cytosol] + Phosphate [cytosol] + H+ [cytosol] + L-Leucine [cytosol]
   Genes: BALAT_RS00675 or (BALAT_RS00870 and BALAT_RS00700 and BALAT_RS00680) or BALAT_RS00665 or BALAT_RS00670 or (BALAT_RS05430 and BALAT_RS00660)

2. arginine/ornithine antiporter (rxn10131_c0)
   L-Arginine [extracellular space] + Ornithine [cytosol] ⇌ L-Arginine [cytosol] + Ornithine [extracellular space]
   Genes: BALAT_RS06365

3. nonpolar-amino-acid-transporting ATPase (rxn05219_c0), EC 3.6.3.22
   H2O [cytosol] + ATP [cytosol] + L-Methionine [extracellular space] → ADP [cytosol] + Phosphate [cytosol] + L-Methionine [cytosol] + H+ [cytosol]
   Genes: BALAT_RS05370 and BALAT_RS06305 and BALAT_RS06315 and BALAT_RS05380

4. ethanesulfonate transport via ABC system (rxn05552_c0)
   H2O [cytosol] + ATP [cytosol] + ethanesulfonate [extracellular space] → ADP [cytosol] + Phosphate [cytosol] + H+ [cytosol] + ethanesulfonate [cytosol]
   Genes: BALAT_RS05040 and BALAT_RS05030 and BALAT_RS05035

5. ATP phosphohydrolase (taurine-importing) (rxn05172_c0), EC 3.6.3.36, 3.A.1.17.-
   H2O [cytosol] + ATP [cytosol] + Taurine [extracellular space] → ADP [cytosol] + Phosphate [cytosol] + H+ [cytosol] + Taurine [cytosol]
   Genes: BALAT_RS05040 and BALAT_RS05030 and BALAT_RS05035

6. D-xylose transport in via proton symport (rxn05671_c0)
   H+ [extracellular space] + Xylose [extracellular space] ⇌ H+ [cytosol] + Xylose [cytosol]
   Genes: BALAT_RS07825

7. D-methionine transport via ABC system (rxn05183_c0), EC 7.4.2.j
   H2O [cytosol] + ATP [cytosol] + D-Methionine [extracellular space] → ADP [cytosol] + Phosphate [cytosol] + H+ [cytosol] + D-Methionine [cytosol]
   Genes: BALAT_RS05370 and BALAT_RS06305 and BALAT_RS06315 and BALAT_RS05380

8. L-arabinose transport via ABC system (rxn05173_c0)
   H2O [cytosol] + ATP [cytosol] + L-Arabinose [extracellular space] → ADP [cytosol] + Phosphate [cytosol] + H+ [cytosol] + L-Arabinose [cytosol]
   Genes: (BALAT_RS07745 and BALAT_RS07875 and BALAT_RS02565 and BALAT_RS07865 and BALAT_RS07870) or BALAT_RS00300

9. ATP phosphohydrolase (disaccharide-importing) (rxn05608_c0), EC 3.6.3.18
   H2O [cytosol] + ATP [cytosol] + Amylotriose [extracellular space] → ADP [cytosol] + Phosphate [cytosol] + H+ [cytosol] + Amylotriose [cytosol]
   Genes: BALAT_RS07700 and BALAT_RS07705 and BALAT_RS07930 and BALAT_RS07710 and BALAT_RS02560

10. Maltose-ABC transport (rxn05170_c0), EC 3.6.3.18, 3.6.3.19, 3.A.1.1.-
   H2O [cytosol] + ATP [cytosol] + Maltose [extracellular space] → ADP [cytosol] + Phosphate [cytosol] + H+ [cytosol] + Maltose [cytosol]
   Genes: BALAT_RS07930 or (BALAT_RS07745 and BALAT_RS02565 and BALAT_RS07875 and BALAT_RS07865 and BALAT_RS07870) or (BALAT_RS07700 and BALAT_RS07710 and BALAT_RS02560 and BALAT_RS07705)

11. Isethionate transport via ABC system (rxn05594_c0)
   H2O [cytosol] + ATP [cytosol] + Isethionate [extracellular space] → ADP [cytosol] + Phosphate [cytosol] + H+ [cytosol] + Isethionate [cytosol]
   Genes: BALAT_RS05040 and BALAT_RS05030 and BALAT_RS05035

12. butanesulfonate transport via ABC system (rxn05512_c0)
   H2O [cytosol] + ATP [cytosol] + butanesulfonate [extracellular space] → ADP [cytosol] + Phosphate [cytosol] + H+ [cytosol] + butanesulfonate [cytosol]
   Genes: BALAT_RS05040 and BALAT_RS05030 and BALAT_RS05035

13. manganese transport in via proton symport (rxn05618_c0), EC 2.A.55.-.-
   Mn2+ [extracellular space] + H+ [extracellular space] → Mn2+ [cytosol] + H+ [cytosol]
   Genes: BALAT_RS06905

14. sulfoacetate transport via ABC system (rxn05656_c0)
   H2O [cytosol] + ATP [cytosol] + Sulfoacetate [extracellular space] → ADP [cytosol] + Phosphate [cytosol] + H+ [cytosol] + Sulfoacetate [cytosol]
   Genes: BALAT_RS05040 and BALAT_RS05030 and BALAT_RS05035

15. maltohexaose transport via ABC system (rxn10174_c0)
   H2O [cytosol] + ATP [cytosol] + Maltohexaose [extracellular space] → ADP [cytosol] + Phosphate [cytosol] + H+ [cytosol] + Maltohexaose [cytosol]
   Genes: BALAT_RS07705 or BALAT_RS07700 or BALAT_RS07930 or (BALAT_RS07710 and BALAT_RS02560)

16. nonpolar-amino-acid-transporting ATPase (rxn05179_c0), EC 3.6.3.22
   H2O [cytosol] + ATP [cytosol] + L-Isoleucine [extracellular space] → ADP [cytosol] + Phosphate [cytosol] + H+ [cytosol] + L-Isoleucine [cytosol]
   Genes: BALAT_RS00675 or (BALAT_RS00870 and BALAT_RS00700 and BALAT_RS00680) or BALAT_RS00665 or BALAT_RS00670 or (BALAT_RS05430 and BALAT_RS00660)

17. methanesulfonate transport via ABC system (rxn05621_c0)
   H2O [cytosol] + ATP [cytosol] + methanesulfonate [extracellular space] → ADP [cytosol] + Phosphate [cytosol] + H+ [cytosol] + methanesulfonate [cytosol]
   Genes: BALAT_RS05040 and BALAT_RS05030 and BALAT_RS05035

18. nonpolar-amino-acid-transporting ATPase (rxn05168_c0), EC 3.6.3.22
   H2O [cytosol] + ATP [cytosol] + L-Valine [extracellular space] → ADP [cytosol] + Phosphate [cytosol] + H+ [cytosol] + L-Valine [cytosol]
   Genes: BALAT_RS00675 or (BALAT_RS00870 and BALAT_RS00700 and BALAT_RS00680) or BALAT_RS00665 or BALAT_RS00670 or (BALAT_RS05430 and BALAT_RS00660)

19. D-Glucose-ABC transport (rxn05147_c0), EC 7.5.2.-
   H2O [cytosol] + ATP [cytosol] + D-Glucose [extracellular space] → ADP [cytosol] + Phosphate [cytosol] + D-Glucose [cytosol] + H+ [cytosol]
   Genes: BALAT_RS07745 and BALAT_RS02565 and BALAT_RS07875 and BALAT_RS07865 and BALAT_RS07870